reduced_model_S24 (LewisLabUCSD/iCHO3K): GLYCEROLIPID METABOLISM
Organism: an organism or community that the file does not name
7 reactions and 20 genes.

1. Glyceraldehyde oxidoreductase (NADP)
   NADP+ + glycerol ⇌ H+ + NADPH + d-glyceraldehyde  (cytosol)
   Genes: Akr1a1 or Akr1b1 or Akr1b8

2. 1-acylglycerol-3-phosphate O-acyltransferase 1
   rtotal2coa c + lysophosphatidic acid → CoA + phosphatidate(2-)  (cytosol)
   Genes: Agpat1 or Agpat2 or Agpat3 or Agpat4 or Agpat5 or Gpat4

3. phosphatidic acid phosphatase
   h2o + phosphatidate(2-) → phosphate + Diacylglycerol  (cytosol)
   Genes: Plpp3 or Plpp1 or Plpp2 or Plpp5

4. diacylglycerol acyltransferase
   Diacylglycerol + rtotal3coa c → CoA + triglyceride  (cytosol)
   Genes: Dgat2 or Dgat1

5. Triacylglycerol Lipase
   h2o + triglyceride → H+ + Diacylglycerol + r total 3 position  (cytosol)
   Genes: Lpl or Pnpla3 or Pnpla2

6. dihydroxyacetone phosphate acyltransferase
   dihydroxyacetone phosphate + rtotalcoa c → CoA + Dihydroxyacetone phosphate acyl ester  (cytosol)
   Genes: Gnpat

7. Triacylglycerol Lipase, extracellular
   h2o + triglyceride → H+ + Diacylglycerol + r total 3 position  (extracellular space)
   Genes: Lpl or Lipe